Transport, Inner Membrane in Escherichia coli (genome 562.59070) (part 2 of 2)
Subsystem of BiGGr 562_59070, a genome-scale metabolic model of Escherichia coli (genome 562.59070). It holds 301 reactions and 273 genes.
The model file names no subsystems; reactions are grouped by the subsystem or pathway that their identifiers have in BiGG, VMH, KEGG or MetaCyc, so a group may be only a fragment of its pathway.

- myo-inositol [periplasm] + sodium(1+) [periplasm] => myo-inositol [cytosol] + sodium(1+) [cytosol]. Na+/myo-inositol symporter (periplasm), encoded by LKCBGMGM_00024.
- ATP(4-) [cytosol] + H2O [cytosol] + L-methionine (R)-S-oxide [periplasm] => ADP(3-) [cytosol] + hydron [cytosol] + L-methionine (R)-S-oxide [cytosol] + phosphate [cytosol]. L-methionine R-oxide transport via ABC system (periplasm), no gene assigned.
- ATP(4-) [cytosol] + H2O [cytosol] + methanesulfonate [periplasm] => ADP(3-) [cytosol] + hydron [cytosol] + methanesulfonate [cytosol] + phosphate [cytosol]. methanesulfonate transport via ABC system (periplasm), encoded by LKCBGMGM_03007 and LKCBGMGM_03004 and LKCBGMGM_03006.
- ATP(4-) [cytosol] + H2O [cytosol] + maltose [periplasm] => ADP(3-) [cytosol] + hydron [cytosol] + maltose [cytosol] + phosphate [cytosol]. maltose transport via ABC system (periplasm) (EC 3.6.3.19), encoded by LKCBGMGM_04383 and LKCBGMGM_04380 and LKCBGMGM_04384 and LKCBGMGM_04382.
- alpha-D-mannose 6-phosphate(2-) [periplasm] + 2 phosphate [cytosol] => alpha-D-mannose 6-phosphate(2-) [cytosol] + 2 phosphate [periplasm]. Mannose-6-phosphate transport via phosphate antiport (periplasm), encoded by LKCBGMGM_00038.
- 2-(alpha-D-mannosyl)-D-glycerate [periplasm] + phosphonatoenolpyruvate [cytosol] => 2-O-(6-phospho-alpha-D-mannosyl)-D-glycerate [cytosol] + pyruvate [cytosol]. 2-O-alpha-mannosyl-D-glycerate transport via PEP:Pyr PTS (periplasm), encoded by LKCBGMGM_01364 and LKCBGMGM_03256 and LKCBGMGM_01363.
- ATP(4-) [cytosol] + cobinamide [periplasm] + H2O [cytosol] => ADP(3-) [cytosol] + cobinamide [cytosol] + hydron [cytosol] + phosphate [cytosol]. Cobinamide transport via ABC system (uptake, periplasm) (EC 3.6.3.33), encoded by LKCBGMGM_02032 and LKCBGMGM_03892 and LKCBGMGM_02034.
- D-mannitol [periplasm] + phosphonatoenolpyruvate [cytosol] => D-mannitol 1-phosphate(2-) [cytosol] + pyruvate [cytosol]. mannitol transport via PEP:Pyr PTS (periplasm), encoded by (LKCBGMGM_01364 and LKCBGMGM_00108 and LKCBGMGM_01363) or (LKCBGMGM_01364 and LKCBGMGM_00856 and LKCBGMGM_00857 and LKCBGMGM_01363) or (LKCBGMGM_01364 and LKCBGMGM_01110 and LKCBGMGM_01112 and LKCBGMGM_01111 and LKCBGMGM_01363).
- NMN(-) [periplasm] => NMN(-) [cytosol]. NMN permease (periplasm), encoded by LKCBGMGM_03235.
- sodium(1+) [periplasm] + (R)-pantothenate [periplasm] => sodium(1+) [cytosol] + (R)-pantothenate [cytosol]. Pantothenate sodium symporter (periplasm), encoded by LKCBGMGM_00458.
- ATP(4-) [cytosol] + H2O [cytosol] + L-proline [periplasm] => ADP(3-) [cytosol] + hydron [cytosol] + phosphate [cytosol] + L-proline [cytosol]. L-proline transport via ABC system (periplasm), encoded by LKCBGMGM_01137 and LKCBGMGM_01136 and LKCBGMGM_01135.
- sodium(1+) [periplasm] + L-proline [periplasm] => sodium(1+) [cytosol] + L-proline [cytosol]. Na+/Proline-L symporter (periplasm), encoded by LKCBGMGM_02855.
- ATP(4-) [cytosol] + H2O [cytosol] + 1,4-butanediammonium [periplasm] => ADP(3-) [cytosol] + hydron [cytosol] + phosphate [cytosol] + 1,4-butanediammonium [cytosol]. putrescine transport via ABC system (periplasm) (EC 3.6.3.31), encoded by (LKCBGMGM_03086 and LKCBGMGM_03085 and LKCBGMGM_03083 and LKCBGMGM_03084) or (LKCBGMGM_02345 and LKCBGMGM_02343 and LKCBGMGM_02344 and LKCBGMGM_02342) or (LKCBGMGM_02758 and LKCBGMGM_02757 and LKCBGMGM_02759 and LKCBGMGM_02760).
- cobamamide [periplasm] + ATP(4-) [cytosol] + H2O [cytosol] => cobamamide [cytosol] + ADP(3-) [cytosol] + hydron [cytosol] + phosphate [cytosol]. Adenosylcobalamin transport via ABC system (periplasm), encoded by LKCBGMGM_02034 and LKCBGMGM_03892 and LKCBGMGM_02032.
- ATP(4-) [cytosol] + (R)-carnitine [periplasm] + H2O [cytosol] => ADP(3-) [cytosol] + (R)-carnitine [cytosol] + hydron [cytosol] + phosphate [cytosol]. L-carnitine transport via ABC system (periplasm), encoded by LKCBGMGM_01135 and LKCBGMGM_01137 and LKCBGMGM_01136.
- ATP(4-) [cytosol] + (E)-4-(trimethylammonio)but-2-enoate [periplasm] + H2O [cytosol] => ADP(3-) [cytosol] + (E)-4-(trimethylammonio)but-2-enoate [cytosol] + hydron [cytosol] + phosphate [cytosol]. crotonobetaine transport via ABC system (periplasm), encoded by LKCBGMGM_01136 and LKCBGMGM_01137 and LKCBGMGM_01135.
- ATP(4-) [cytosol] + H2O [cytosol] + D-ribofuranose [periplasm] => ADP(3-) [cytosol] + hydron [cytosol] + phosphate [cytosol] + D-ribofuranose [cytosol]. D-ribose transport via ABC system (periplasm) (EC 3.6.3.17), encoded by (LKCBGMGM_04185 and LKCBGMGM_04187 and LKCBGMGM_04186 and LKCBGMGM_04184) or (LKCBGMGM_04680 and LKCBGMGM_04679 and LKCBGMGM_04681 and LKCBGMGM_04682).
- sn-glycerol 3-phosphate(2-) [periplasm] + phosphate [cytosol] => sn-glycerol 3-phosphate(2-) [cytosol] + phosphate [periplasm]. Glycerol-3-phosphate : phosphate antiporter (periplasm), encoded by LKCBGMGM_01519.
- glycolate [periplasm] + sodium(1+) [periplasm] => glycolate [cytosol] + sodium(1+) [cytosol]. glycolate transport via sodium symport (periplasm), encoded by LKCBGMGM_04345.
- glycerol [cytosol] <=> glycerol [periplasm]. glycerol transport via channel (periplasm), encoded by LKCBGMGM_04498.
- H2O [periplasm] <=> H2O [cytosol]. H2O transport via diffusion (periplasm), encoded by LKCBGMGM_03065.
- ATP(4-) [cytosol] + L-glutamine [periplasm] + H2O [cytosol] => ADP(3-) [cytosol] + L-glutamine [cytosol] + hydron [cytosol] + phosphate [cytosol]. L-glutamine transport via ABC system (periplasm) (EC 3.6.3.21), encoded by LKCBGMGM_03172 and LKCBGMGM_03174 and LKCBGMGM_03173.
- ATP(4-) [cytosol] + L-glutamate(1-) [periplasm] + H2O [cytosol] => ADP(3-) [cytosol] + L-glutamate(1-) [cytosol] + hydron [cytosol] + phosphate [cytosol]. L-glutamate transport via ABC system (periplasm) (EC 3.6.3.21), encoded by LKCBGMGM_03328 and LKCBGMGM_03326 and LKCBGMGM_03327 and LKCBGMGM_03329.
- ATP(4-) [cytosol] + H2O [cytosol] + L-histidine zwitterion [periplasm] => ADP(3-) [cytosol] + hydron [cytosol] + L-histidine zwitterion [cytosol] + phosphate [cytosol]. L-histidine transport via ABC system (periplasm) (EC 3.6.3.21), encoded by LKCBGMGM_01458 and LKCBGMGM_01459 and LKCBGMGM_01457 and LKCBGMGM_01456.
- L-glutamate(1-) [periplasm] + sodium(1+) [periplasm] => L-glutamate(1-) [cytosol] + sodium(1+) [cytosol]. Na+/glutamate symport (periplasm), encoded by LKCBGMGM_00053.
- D-glyceraldehyde [periplasm] <=> D-glyceraldehyde [cytosol]. Glyceraldehyde facilitated diffusion (periplasm), encoded by LKCBGMGM_04498.
- D-glucopyranose [periplasm] + phosphonatoenolpyruvate [cytosol] => D-glucopyranose 6-phosphate(2-) [cytosol] + pyruvate [cytosol]. D-glucose transport via PEP:Pyr PTS (periplasm), encoded by (LKCBGMGM_02124 and LKCBGMGM_01364 and LKCBGMGM_01362 and LKCBGMGM_01363) or (LKCBGMGM_02782 and LKCBGMGM_01363 and LKCBGMGM_01364 and LKCBGMGM_01362) or (LKCBGMGM_01923 and LKCBGMGM_01364 and LKCBGMGM_01924 and LKCBGMGM_01925 and LKCBGMGM_01363).
- carbamimidic acid [periplasm] <=> carbamimidic acid [cytosol]. Urea transport via facilitate diffusion (periplasm), encoded by LKCBGMGM_04498.
- ATP(4-) [cytosol] + sn-glycerol 3-phosphate(2-) [periplasm] + H2O [cytosol] => ADP(3-) [cytosol] + sn-glycerol 3-phosphate(2-) [cytosol] + hydron [cytosol] + phosphate [cytosol]. sn-Glycerol 3-phosphate transport via ABC system (periplasm) (EC 3.6.3.20), encoded by LKCBGMGM_00275 and LKCBGMGM_00276 and LKCBGMGM_00274 and LKCBGMGM_00277.
- ATP(4-) [cytosol] + alpha-D-galactose [periplasm] + H2O [cytosol] => ADP(3-) [cytosol] + alpha-D-galactose [cytosol] + hydron [cytosol] + phosphate [cytosol]. D-galactose transport via ABC system (periplasm) (EC 3.6.3.17), encoded by (LKCBGMGM_01604 and LKCBGMGM_01603 and LKCBGMGM_01602) or (LKCBGMGM_04187 and LKCBGMGM_04185 and LKCBGMGM_04186 and LKCBGMGM_04184).
- arsenite(3-) [cytosol] + ATP(4-) [cytosol] + H2O [cytosol] => ADP(3-) [cytosol] + arsenite(3-) [periplasm] + hydron [cytosol] + phosphate [cytosol]. arsenite efflux via ATP hydrolysis (periplasm) (EC 3.6.3.16), encoded by LKCBGMGM_00222.
- cellobiose [extracellular space] + phosphonatoenolpyruvate [cytosol] => 6-phosphonato-beta-D-glucosyl-(1->4)-D-glucose(2-) [cytosol] + pyruvate [cytosol]. cellobiose transport via PEP:Pyr PTS, encoded by (LKCBGMGM_01099 and LKCBGMGM_01363 and LKCBGMGM_01364) or (LKCBGMGM_01363 and LKCBGMGM_02006 and LKCBGMGM_02007 and LKCBGMGM_02008 and LKCBGMGM_01364).
- D-mannopyranose [periplasm] + phosphonatoenolpyruvate [cytosol] => alpha-D-mannose 6-phosphate(2-) [cytosol] + pyruvate [cytosol]. D-mannose transport via PEP:Pyr PTS (periplasm), encoded by LKCBGMGM_01923 and LKCBGMGM_01924 and LKCBGMGM_01925 and LKCBGMGM_01363 and LKCBGMGM_01364.
- maltose [periplasm] + phosphonatoenolpyruvate [cytosol] => alpha-maltose 6'-phosphate(2-) [cytosol] + pyruvate [cytosol]. maltose transport via PEP:Pyr PTS (periplasm), encoded by LKCBGMGM_02124 and LKCBGMGM_01362 and LKCBGMGM_01364 and LKCBGMGM_01363.
- ATP(4-) [cytosol] + D-cysteine zwitterion [periplasm] + H2O [cytosol] => ADP(3-) [cytosol] + D-cysteine zwitterion [cytosol] + hydron [cytosol] + phosphate [cytosol]. D-cysteine uptake via ABC system (periplasm), no gene assigned.
- ATP(4-) [cytosol] + D-glucopyranose [periplasm] + H2O [cytosol] => ADP(3-) [cytosol] + D-glucopyranose [cytosol] + hydron [cytosol] + phosphate [cytosol]. D-glucose transport via ABC system (periplasm) (EC 3.6.3.17), encoded by LKCBGMGM_01603 and LKCBGMGM_01604 and LKCBGMGM_01602.
- O-acetyl-L-serine [cytosol] => O-acetyl-L-serine [periplasm]. O-Acetyl-L-serine export via facilitated transport, encoded by LKCBGMGM_01204 or LKCBGMGM_02231.
- ATP(4-) [cytosol] + sn-glycero-3-phosphoglycerol(1-) [periplasm] + H2O [cytosol] => ADP(3-) [cytosol] + sn-glycero-3-phosphoglycerol(1-) [cytosol] + hydron [cytosol] + phosphate [cytosol]. sn-glycerol-3-phosphoglycerol transport via ABC system (periplasm), encoded by LKCBGMGM_00277 and LKCBGMGM_00276 and LKCBGMGM_00274 and LKCBGMGM_00275.
- ATP(4-) [cytosol] + 1-(sn-glycero-3-O-phosphonato)-1D-myo-inositol [periplasm] + H2O [cytosol] => ADP(3-) [cytosol] + 1-(sn-glycero-3-O-phosphonato)-1D-myo-inositol [cytosol] + hydron [cytosol] + phosphate [cytosol]. sn-glycerol-3-phosphoethanolamine transport via ABC system (periplasm), encoded by LKCBGMGM_00277 and LKCBGMGM_00276 and LKCBGMGM_00274 and LKCBGMGM_00275.
- ATP(4-) [cytosol] + sn-glycero-3-phosphoserine(1-) [periplasm] + H2O [cytosol] => ADP(3-) [cytosol] + sn-glycero-3-phosphoserine(1-) [cytosol] + hydron [cytosol] + phosphate [cytosol]. sn-glycerol-3-phosphoserine transport via ABC system (periplasm), encoded by LKCBGMGM_00277 and LKCBGMGM_00276 and LKCBGMGM_00274 and LKCBGMGM_00275.
- ATP(4-) [cytosol] + H2O [cytosol] + 1,2-dihexadecanoyl-sn-glycerol-3-phosphate(2-) [cytosol] => ADP(3-) [cytosol] + hydron [cytosol] + 1,2-dihexadecanoyl-sn-glycerol-3-phosphate(2-) [periplasm] + phosphate [cytosol]. phosphatidate transport via ABC system (n-C16:0, periplasm), encoded by LKCBGMGM_03026.
- D-alanyl-D-alanine zwitterion [periplasm] + ATP(4-) [cytosol] + H2O [cytosol] => ADP(3-) [cytosol] + D-alanyl-D-alanine zwitterion [cytosol] + hydron [cytosol] + phosphate [cytosol]. D-alanyl-D-alanine (DalaDala) transport via ABC system (periplasm), encoded by (LKCBGMGM_00174 and LKCBGMGM_00176 and LKCBGMGM_00175 and LKCBGMGM_00178 and LKCBGMGM_00177) or (LKCBGMGM_02285 and LKCBGMGM_02286 and LKCBGMGM_02289 and LKCBGMGM_02287 and LKCBGMGM_02288).
- ATP(4-) [cytosol] + glycerophosphatidylethanolamine [periplasm] + H2O [cytosol] => ADP(3-) [cytosol] + glycerophosphatidylethanolamine [cytosol] + hydron [cytosol] + phosphate [cytosol]. sn-glycerol-3-phosphoethanolamine transport via ABC system (periplasm), encoded by LKCBGMGM_00277 and LKCBGMGM_00276 and LKCBGMGM_00274 and LKCBGMGM_00275.
- ATP(4-) [cytosol] + choline alfoscerate [periplasm] + H2O [cytosol] => ADP(3-) [cytosol] + choline alfoscerate [cytosol] + hydron [cytosol] + phosphate [cytosol]. sn-glycerol-3-phosphocholine transport via ABC system (periplasm), encoded by LKCBGMGM_00277 and LKCBGMGM_00276 and LKCBGMGM_00274 and LKCBGMGM_00275.
- 1,2-di-(7Z-tetradecenoyl)-sn-glycerol [periplasm] => 1,2-di-(7Z-tetradecenoyl)-sn-glycerol [cytosol]. 1,2 diacylglycerol transport via flipping (periplasm to cytoplasm, n-C14:1), no gene assigned.
- ATP(4-) [cytosol] + H2O [cytosol] + L-prolinylglycine zwitterion [periplasm] => ADP(3-) [cytosol] + hydron [cytosol] + phosphate [cytosol] + L-prolinylglycine zwitterion [cytosol]. L-Prolinylglycine (Pro-Gly) transport via ABC system (periplasm), encoded by LKCBGMGM_00174 and LKCBGMGM_00176 and LKCBGMGM_00178 and LKCBGMGM_00177 and LKCBGMGM_00175.
- beta-D-fructofuranose [periplasm] + phosphonatoenolpyruvate [cytosol] => beta-D-fructofuranose 6-phosphate(2-) [cytosol] + pyruvate [cytosol]. Fructose transport via PEP:Pyr PTS (f6p generating) (periplasm), encoded by LKCBGMGM_01924 and LKCBGMGM_01925 and LKCBGMGM_01363 and LKCBGMGM_01923 and LKCBGMGM_01364.
- D-glucopyranose 6-phosphate(2-) [periplasm] + 2 phosphate [cytosol] => D-glucopyranose 6-phosphate(2-) [cytosol] + 2 phosphate [periplasm]. Glucose-6-phosphate transport via phosphate antiport (periplasm), encoded by LKCBGMGM_00038.
- (S)-propane-1,2-diol [periplasm] <=> (S)-propane-1,2-diol [cytosol]. (S)-Propane-1,2-diol facilitated transport (periplasm), no gene assigned.
- 2-ammonio-2-deoxy-D-glucopyranose [periplasm] + phosphonatoenolpyruvate [cytosol] => alpha-D-glucosamine 6-phosphate(1-) [cytosol] + pyruvate [cytosol]. D-glucosamine transport via PEP:Pyr PTS (periplasm), encoded by LKCBGMGM_01364 and LKCBGMGM_01363 and LKCBGMGM_01923 and LKCBGMGM_01925 and LKCBGMGM_01924.
- (R)-propane-1,2-diol [periplasm] <=> (R)-propane-1,2-diol [cytosol]. (R)-Propane-1,2-diol facilitated transport (periplasm), no gene assigned.
- ATP(4-) [cytosol] + H2O [cytosol] + (KDO)2-lipid IVA(6-) [cytosol] => ADP(3-) [cytosol] + hydron [cytosol] + (KDO)2-lipid IVA(6-) [periplasm] + phosphate [cytosol]. KDO(2)-lipid IV A transport via ABC system (periplasm), encoded by LKCBGMGM_03026.
- beta-D-fructofuranose 6-phosphate(2-) [periplasm] + 2 phosphate [cytosol] => beta-D-fructofuranose 6-phosphate(2-) [cytosol] + 2 phosphate [periplasm]. Fructose-6-phosphate transport via phosphate antiport (periplasm), encoded by LKCBGMGM_00038.
- propanal [cytosol] <=> propanal [periplasm]. propanal transport via channel (periplasm), no gene assigned.
- alpha-D-glucosamine 6-phosphate(1-) [periplasm] + 2 phosphate [cytosol] => alpha-D-glucosamine 6-phosphate(1-) [cytosol] + 2 phosphate [periplasm]. D-Glucosamine 6-phosphate transport via phosphate antiport (periplasm), encoded by LKCBGMGM_00038.
- ATP(4-) [cytosol] + H2O [cytosol] + 1,2-dihexadecanoyl-sn-glycero-3-phosphoethanolamine zwitterion [cytosol] => ADP(3-) [cytosol] + hydron [cytosol] + 1,2-dihexadecanoyl-sn-glycero-3-phosphoethanolamine zwitterion [periplasm] + phosphate [cytosol]. phosphatidylethanolamine transport via ABC system (n-C16:0, periplasm), encoded by LKCBGMGM_03026.
- 1,2 ditetradecanoylglycerol [periplasm] => 1,2 ditetradecanoylglycerol [cytosol]. 1,2 diacylglycerol transport via flipping (periplasm to cytoplasm, n-C14:0), no gene assigned.
- 1,2-dipalmitoyl-sn-glycerol [periplasm] => 1,2-dipalmitoyl-sn-glycerol [cytosol]. 1,2 diacylglycerol transport via flipping (periplasm to cytoplasm, n-C16:0), no gene assigned.
- 1,2-dioctadecanoyl-sn-glycerol [periplasm] => 1,2-dioctadecanoyl-sn-glycerol [cytosol]. 1,2 diacylglycerol transport via flipping (periplasm to cytoplasm, n-C18:0), no gene assigned.
- ATP(4-) [cytosol] + H2O [cytosol] + 1,2-dimyrsitoylphosphatidate(2-) [cytosol] => ADP(3-) [cytosol] + hydron [cytosol] + 1,2-dimyrsitoylphosphatidate(2-) [periplasm] + phosphate [cytosol]. phosphatidate transport via ABC system (n-C14:0, periplasm), encoded by LKCBGMGM_03026.
- 1,2-dilauroyl-sn-glycerol [periplasm] => 1,2-dilauroyl-sn-glycerol [cytosol]. 1,2 diacylglycerol transport via flipping (periplasm to cytoplasm, n-C12:0), no gene assigned.
- PE(0:0/14:0) [periplasm] => PE(0:0/14:0) [cytosol]. 2-Acyl-sn-glycero-3-phosphoethanolamine (n-C14:0) transporter via facilitated diffusion (periplasm), encoded by LKCBGMGM_00968.
- 2-hexadecanoyl-sn-glycero-3-phosphoethanolamine zwitterion [periplasm] => 2-hexadecanoyl-sn-glycero-3-phosphoethanolamine zwitterion [cytosol]. 2-Acyl-sn-glycero-3-phosphoethanolamine (n-C16:0) transporter via facilitated diffusion (periplasm), encoded by LKCBGMGM_00968.
- 2-octadecanoyl-sn-glycero-3-phosphoethanolamine [periplasm] => 2-octadecanoyl-sn-glycero-3-phosphoethanolamine [cytosol]. 2-Acyl-sn-glycero-3-phosphoethanolamine (n-C18:0) transporter via facilitated diffusion (periplasm), encoded by LKCBGMGM_00968.
- ATP(4-) [cytosol] + H2O [cytosol] + 1,2-distearoylphosphatidylethanolamine zwitterion [cytosol] => ADP(3-) [cytosol] + hydron [cytosol] + 1,2-distearoylphosphatidylethanolamine zwitterion [periplasm] + phosphate [cytosol]. phosphatidylethanolamine transport via ABC system (n-C18:0, periplasm), encoded by LKCBGMGM_03026.
- ATP(4-) [cytosol] + L-cysteinylglycine zwitterion [periplasm] + H2O [cytosol] => ADP(3-) [cytosol] + L-cysteinylglycine zwitterion [cytosol] + hydron [cytosol] + phosphate [cytosol]. L-Cysteinylglycine (Cys-Gly) transport via ABC system (periplasm), encoded by LKCBGMGM_00174 and LKCBGMGM_00176 and LKCBGMGM_00175 and LKCBGMGM_00178 and LKCBGMGM_00177.
- 1,2-di-palmitoleoyl-2-sn-glycerol [periplasm] => 1,2-di-palmitoleoyl-2-sn-glycerol [cytosol]. 1,2 diacylglycerol transport via flipping (periplasm to cytoplasm, n-C16:1), no gene assigned.
- 1,2-di-[(11Z)-octadecenoyl]glycerol [periplasm] => 1,2-di-[(11Z)-octadecenoyl]glycerol [cytosol]. 1,2 diacylglycerol transport via flipping (periplasm to cytoplasm, n-C18:1), no gene assigned.
- sodium(1+) [periplasm] + propionate [periplasm] => sodium(1+) [cytosol] + propionate [cytosol]. Na+/Propionate symporter (periplasm), encoded by LKCBGMGM_02855.
- D-xylonate [periplasm] <=> D-xylonate [cytosol]. D-xylonate reversible tranposrt (periplasm), no gene assigned.
- 2-deoxy-D-glucopyranose [periplasm] + phosphonatoenolpyruvate [cytosol] => 2-deoxy-D-glucopyranose 6-phosphate(2-) [cytosol] + pyruvate [cytosol]. 2-Deoxy-D-glucose transport via PEP:Pyr PTS (periplasm), encoded by LKCBGMGM_01364 and LKCBGMGM_01925 and LKCBGMGM_01923 and LKCBGMGM_01363 and LKCBGMGM_01924.
- hydroquinone O-beta-D-glucopyranoside [periplasm] + phosphonatoenolpyruvate [cytosol] => arbutin 6-phosphate(2-) [cytosol] + pyruvate [cytosol]. arbutin transport via PEP:Pyr PTS (periplasm), encoded by (LKCBGMGM_04712 and LKCBGMGM_01363 and LKCBGMGM_01364) or (LKCBGMGM_01099 and LKCBGMGM_01363 and LKCBGMGM_01364).
- pyridoxal [periplasm] => pyridoxal [cytosol]. pyridoxal import, no gene assigned.
- 2,3-diketogulonate [periplasm] + sodium(1+) [periplasm] => 2,3-diketogulonate [cytosol] + sodium(1+) [cytosol]. Na+/ 2,3-Dioxo-L-gulonate symport (periplasm), encoded by LKCBGMGM_00135 and LKCBGMGM_00133 and LKCBGMGM_00134.
- pyridoxine [periplasm] => pyridoxine [cytosol]. pyridoxine import, no gene assigned.
- pyridoxaminium(1+) [periplasm] => pyridoxaminium(1+) [cytosol]. pyridoxamine import, no gene assigned.
- N,N'-diacetylchitobiose [periplasm] + phosphonatoenolpyruvate [cytosol] => diacetylchitobiose-6'-phosphate(2-) [cytosol] + pyruvate [cytosol]. chitobiose transport via PEP:Pyr PTS (periplasm), encoded by LKCBGMGM_02006 and LKCBGMGM_02007 and LKCBGMGM_02008 and LKCBGMGM_01364 and LKCBGMGM_01363.
- fluoride [cytosol] => fluoride [periplasm]. F- efflux transport, encoded by LKCBGMGM_03356.
- 3-sulfopropanediol(1-) [cytosol] => 3-sulfopropanediol(1-) [periplasm]. 2,3-dihydroxypropane 1-sulfonate transporter, encoded by LKCBGMGM_04553.
- 6-sulfo-alpha-D-quinovose(1-) [periplasm] => 6-sulfo-alpha-D-quinovose(1-) [cytosol]. sulfoquinovose transporter, encoded by LKCBGMGM_04554.
- (-)-quinic acid [periplasm] <=> (-)-quinic acid [cytosol]. Quinate transport (periplasm), no gene assigned.
- ATP(4-) [cytosol] + glycerol 2-phosphate(2-) [periplasm] + H2O [cytosol] => ADP(3-) [cytosol] + glycerol 2-phosphate(2-) [cytosol] + hydron [cytosol] + phosphate [cytosol]. sn-Glycerol 2-phosphate transport via ABC system (periplasm), encoded by LKCBGMGM_00277 and LKCBGMGM_00274 and LKCBGMGM_00276 and LKCBGMGM_00275.
- L-cystine [cytosol] => L-cystine [periplasm]. cystine efflux transport, encoded by LKCBGMGM_04477.
- pseudouridine [periplasm] => pseudouridine [cytosol]. pseudouridine transport via permease, encoded by LKCBGMGM_01588.
- methane [cytosol] => methane [periplasm]. Methane Transport(periplasm), no gene assigned.
- copper(1+) [cytosol] => copper(1+) [periplasm]. copper transport out via permease (no H+), encoded by LKCBGMGM_00425 or LKCBGMGM_03548 or LKCBGMGM_02502 or LKCBGMGM_03406 or LKCBGMGM_04255 or LKCBGMGM_00870 or LKCBGMGM_03175.
- CO2 [periplasm] <=> CO2 [cytosol]. CO2 transporter via diffusion (periplasm), spontaneous (no gene).
- acetaldehyde [periplasm] <=> acetaldehyde [cytosol]. acetaldehyde reversible transport (periplasm), spontaneous (no gene).
- formaldehyde [periplasm] <=> formaldehyde [cytosol]. formaldehyde transport via diffusion (periplasm), spontaneous (no gene).
- hydrogen sulfide [cytosol] => hydrogen sulfide [periplasm]. h2s transport (periplasm), spontaneous (no gene).
- dihydrogen [periplasm] <=> dihydrogen [cytosol]. hydrogen transport diffusion (periplasm), spontaneous (no gene).
- methanol [periplasm] <=> methanol [cytosol]. Methanol reversible transport via diffusion (periplasm), spontaneous (no gene).
- ethanol [periplasm] <=> ethanol [cytosol]. ethanol reversible transport via diffusion (periplasm), spontaneous (no gene).
- dimethyl sulfoxide [periplasm] <=> dimethyl sulfoxide [cytosol]. Dimethyl sulfoxide transport via diffusion (periplasm), spontaneous (no gene).
- aldehydo-D-allose [periplasm] + ATP(4-) [cytosol] + H2O [cytosol] => ADP(3-) [cytosol] + aldehydo-D-allose [cytosol] + hydron [cytosol] + phosphate [cytosol]. D-allose transport via ABC system (periplasm), encoded by GAP.
- galactitol [periplasm] + phosphonatoenolpyruvate [cytosol] => galactitol 1-phosphate(2-) [cytosol] + pyruvate [cytosol]. Galactitol transport via PEP:Pyr PTS (periplasm), encoded by GAP.
- ATP(4-) [cytosol] + H2O [cytosol] + methylphosphonate(1-) [periplasm] => ADP(3-) [cytosol] + hydron [cytosol] + methylphosphonate(1-) [cytosol] + phosphate [cytosol]. methylpshophonic acid abc transporter, encoded by GAP.
- ATP(4-) [cytosol] + H2O [cytosol] + L-valine zwitterion [periplasm] => ADP(3-) [cytosol] + hydron [cytosol] + phosphate [cytosol] + L-valine zwitterion [cytosol]. L-valine transport via ABC system (periplasm), encoded by LKCBGMGM_00270 and LKCBGMGM_00271 and LKCBGMGM_00265 and LKCBGMGM_00272 and LKCBGMGM_00273.
- hydron [periplasm] + L-valine zwitterion [cytosol] => hydron [cytosol] + L-valine zwitterion [periplasm]. L-valine transport out via proton antiport (periplasm), encoded by (LKCBGMGM_01132 and LKCBGMGM_01133) or LKCBGMGM_04274.
- hydron [periplasm] + L-valine zwitterion [periplasm] => hydron [cytosol] + L-valine zwitterion [cytosol]. L-valine reversible transport via proton symport (periplasm), encoded by LKCBGMGM_03614.
- L-alanine [periplasm] + ATP(4-) [cytosol] + H2O [cytosol] => ADP(3-) [cytosol] + L-alanine [cytosol] + hydron [cytosol] + phosphate [cytosol]. L-alanine transport via ABC system (periplasm), encoded by LKCBGMGM_00273 and LKCBGMGM_00271 and LKCBGMGM_00272 and LKCBGMGM_00265 and LKCBGMGM_00270.
- L-alanine [cytosol] => L-alanine [periplasm]. L-alanine export via facilited diffusion, encoded by LKCBGMGM_01144.
- L-alanine [periplasm] + sodium(1+) [periplasm] => L-alanine [cytosol] + sodium(1+) [cytosol]. L-alanine transport in via sodium symport (periplasm), encoded by LKCBGMGM_04039.
- L-alanine [periplasm] + hydron [periplasm] => L-alanine [cytosol] + hydron [cytosol]. L-alanine transport in via proton symport (periplasm), encoded by LKCBGMGM_04204 or LKCBGMGM_04285.
- ATP(4-) [cytosol] + L-cysteine zwitterion [periplasm] + H2O [cytosol] => ADP(3-) [cytosol] + L-cysteine zwitterion [cytosol] + hydron [cytosol] + phosphate [cytosol]. L-cysteine uptake via ABC system (periplasm) (EC 3.6.3.21), encoded by LKCBGMGM_01813 and LKCBGMGM_01811 and LKCBGMGM_01814.
- ATP(4-) [cytosol] + L-cysteine zwitterion [cytosol] + H2O [cytosol] => ADP(3-) [cytosol] + L-cysteine zwitterion [periplasm] + hydron [cytosol] + phosphate [cytosol]. L-cysteine export via ABC system (cytoplasm to periplasm) (EC 3.6.3.21), encoded by LKCBGMGM_03053 and LKCBGMGM_03054.
- L-cysteine zwitterion [cytosol] => L-cysteine zwitterion [periplasm]. L-cysteine export via facilitated transport, encoded by LKCBGMGM_01204 or LKCBGMGM_02231.
- ATP(4-) [cytosol] + H2O [cytosol] + L-leucine zwitterion [periplasm] => ADP(3-) [cytosol] + hydron [cytosol] + L-leucine zwitterion [cytosol] + phosphate [cytosol]. L-leucine transport via ABC system (periplasm), encoded by (LKCBGMGM_00272 and LKCBGMGM_00265 and LKCBGMGM_00270 and LKCBGMGM_00273 and LKCBGMGM_00271) or (LKCBGMGM_00269 and LKCBGMGM_00271 and LKCBGMGM_00272 and LKCBGMGM_00270 and LKCBGMGM_00273).
- hydron [periplasm] + L-leucine zwitterion [cytosol] => hydron [cytosol] + L-leucine zwitterion [periplasm]. L-leucine transport out via proton antiport (periplasm), encoded by LKCBGMGM_01945 or LKCBGMGM_04274.
- hydron [periplasm] + L-leucine zwitterion [periplasm] => hydron [cytosol] + L-leucine zwitterion [cytosol]. L-leucine reversible transport via proton symport (periplasm), encoded by LKCBGMGM_03614.
- ATP(4-) [cytosol] + H2O [cytosol] + L-methionine [periplasm] => ADP(3-) [cytosol] + hydron [cytosol] + L-methionine [cytosol] + phosphate [cytosol]. L-methionine transport via ABC system (periplasm), encoded by LKCBGMGM_03852 and LKCBGMGM_03853 and LKCBGMGM_03851.
- hydron [periplasm] + L-methionine [cytosol] => hydron [cytosol] + L-methionine [periplasm]. L-methionine tranport out via proton antiport (periplasm), encoded by LKCBGMGM_01945 or LKCBGMGM_04274.
- sodium(1+) [periplasm] + L-serine [periplasm] => sodium(1+) [cytosol] + L-serine [cytosol]. L-serine via sodium symport (periplasm), encoded by LKCBGMGM_00621.
- L-serine [cytosol] => L-serine [periplasm]. L-serine export via facilitated transport, encoded by LKCBGMGM_02231.
- hydron [periplasm] + L-serine [periplasm] => hydron [cytosol] + L-serine [cytosol]. L-serine reversible transport via proton symport (periplasm), encoded by LKCBGMGM_01008 or LKCBGMGM_00592.
- ATP(4-) [cytosol] + H2O [cytosol] + L-isoleucine zwitterion [periplasm] => ADP(3-) [cytosol] + hydron [cytosol] + L-isoleucine zwitterion [cytosol] + phosphate [cytosol]. L-isoleucine transport via ABC system (periplasm), encoded by LKCBGMGM_00271 and LKCBGMGM_00272 and LKCBGMGM_00265 and LKCBGMGM_00270 and LKCBGMGM_00273.
- hydron [periplasm] + L-isoleucine zwitterion [cytosol] => hydron [cytosol] + L-isoleucine zwitterion [periplasm]. L-isoleucine transport out via proton antiport (periplasm), encoded by LKCBGMGM_04274.
- hydron [periplasm] + L-isoleucine zwitterion [periplasm] => hydron [cytosol] + L-isoleucine zwitterion [cytosol]. L-isoleucine reversible transport via proton symport (periplasm), encoded by LKCBGMGM_03614.
- ATP(4-) [cytosol] + H2O [cytosol] + spermidine(3+) [periplasm] => ADP(3-) [cytosol] + hydron [cytosol] + phosphate [cytosol] + spermidine(3+) [cytosol]. spermidine transport via ABC system (periplasm) (EC 3.6.3.31), encoded by (LKCBGMGM_02760 and LKCBGMGM_02758 and LKCBGMGM_02759 and LKCBGMGM_02757) or (LKCBGMGM_02342 and LKCBGMGM_02343 and LKCBGMGM_02344 and LKCBGMGM_02345).
- hydron [periplasm] + spermidine(3+) [cytosol] => hydron [cytosol] + spermidine(3+) [periplasm]. spermidine transport out via proton antiport (periplasm), encoded by LKCBGMGM_02145 and LKCBGMGM_02146.
- ATP(4-) [cytosol] + glutathionate(1-) [periplasm] + H2O [cytosol] => ADP(3-) [cytosol] + glutathionate(1-) [cytosol] + hydron [cytosol] + phosphate [cytosol]. Reduced glutathione via ABC system (periplasm), encoded by LKCBGMGM_03151 and LKCBGMGM_03152 and LKCBGMGM_03153 and LKCBGMGM_03150.
- ATP(4-) [cytosol] + glutathionate(1-) [cytosol] + H2O [cytosol] => ADP(3-) [cytosol] + glutathionate(1-) [periplasm] + hydron [cytosol] + phosphate [cytosol]. glutathione export via ABC system (cytoplasm to periplasm), encoded by LKCBGMGM_03054 and LKCBGMGM_03053.
- glycine [periplasm] + sodium(1+) [periplasm] => glycine [cytosol] + sodium(1+) [cytosol]. glycine transport in via sodium symport (periplasm), encoded by LKCBGMGM_04039.
- glycine [cytosol] <=> glycine [periplasm]. glycine transport via facillitated diffusion, encoded by LKCBGMGM_04498.
- glycine [periplasm] + hydron [periplasm] => glycine [cytosol] + hydron [cytosol]. glycine transport in via proton symport (periplasm), encoded by LKCBGMGM_01942 or LKCBGMGM_04204.
- fructosyllysine(1+) [periplasm] + hydron [periplasm] => fructosyllysine(1+) [cytosol] + hydron [cytosol]. Fructoselysine transport via proton symport (periplasm), encoded by LKCBGMGM_00358.
- hydron [periplasm] + psicosyllysine(1+) [periplasm] => hydron [cytosol] + psicosyllysine(1+) [cytosol]. psicoselysine transport via proton symport (periplasm), encoded by LKCBGMGM_00358.
- beta-alanine [periplasm] + hydron [periplasm] => beta-alanine [cytosol] + hydron [cytosol]. beta-alanine transport in via proton symport (periplasm), encoded by LKCBGMGM_04204.
- D-alanine [periplasm] + hydron [periplasm] => D-alanine [cytosol] + hydron [cytosol]. D-alanine transport in via proton symport (periplasm), encoded by LKCBGMGM_04204.
- L-galactonate [periplasm] + hydron [periplasm] => L-galactonate [cytosol] + hydron [cytosol]. L-galactonate transport via proton symport (periplasm), encoded by LKCBGMGM_04093.
- hydron [periplasm] + thymine [cytosol] => hydron [cytosol] + thymine [periplasm]. thymine transport out via proton antiport (periplasm), no gene assigned.
- ethanolaminium(1+) [periplasm] + hydron [periplasm] => ethanolaminium(1+) [cytosol] + hydron [cytosol]. ethanolamine transport in via proton symport, no gene assigned.
- L-alanyl-L-glutamate(1-) [periplasm] + hydron [periplasm] => L-alanyl-L-glutamate(1-) [cytosol] + hydron [cytosol]. L-alanyl-L-glutamate transport in via proton symport (periplasm), encoded by LKCBGMGM_02110 or LKCBGMGM_00229 or LKCBGMGM_04285 or LKCBGMGM_03278.
- L-alanyl-D-glutamate(1-) [periplasm] + hydron [periplasm] => L-alanyl-D-glutamate(1-) [cytosol] + hydron [cytosol]. L-alanyl-D-glutamate transport in via proton symport (periplasm), encoded by LKCBGMGM_03278 or LKCBGMGM_02110 or LKCBGMGM_00229 or LKCBGMGM_04285.
- biotinate [periplasm] + hydron [periplasm] => biotinate [cytosol] + hydron [cytosol]. Biotin transport via proton symport (periplasm), no gene assigned.
- 3 hydron [periplasm] + D-tartrate(2-) [periplasm] => 3 hydron [cytosol] + D-tartrate(2-) [cytosol]. D-tartrate transport via proton symport (3 H) (periplasm), encoded by LKCBGMGM_04293.
- (2R,4S)-2-methyltetrahydrofuran-2,3,3,4-tetrol [cytosol] => (2R,4S)-2-methyltetrahydrofuran-2,3,3,4-tetrol [periplasm]. quorum signal AI-2 exporter, encoded by LKCBGMGM_02144.
- ATP(4-) [cytosol] + H2O [cytosol] + (2R,4S)-2-methyltetrahydrofuran-2,3,3,4-tetrol [periplasm] => ADP(3-) [cytosol] + hydron [cytosol] + (2R,4S)-2-methyltetrahydrofuran-2,3,3,4-tetrol [cytosol] + phosphate [cytosol]. autoinducer-2 ABC transporter, encoded by LKCBGMGM_02255 and LKCBGMGM_02258 and LKCBGMGM_02256 and LKCBGMGM_02257.
- Cholate c [cytosol] + hydron [periplasm] => Cholate c [periplasm] + hydron [cytosol]. cholate transport via proton antiport, encoded by LKCBGMGM_04113.
- 4-hydroxybenzoate [cytosol] + hydron [periplasm] => 4-hydroxybenzoate [periplasm] + hydron [cytosol]. 4-hydroxybenzoate transport out via antiporter, encoded by LKCBGMGM_00475 and LKCBGMGM_00474.
- hydron [periplasm] + 7H-purine-2,6,8-triol [periplasm] => hydron [cytosol] + 7H-purine-2,6,8-triol [cytosol]. uric acid transporter, encoded by LKCBGMGM_00906.
- hydron [periplasm] + S-methyl-L-methionine [periplasm] => hydron [cytosol] + S-methyl-L-methionine [cytosol]. S-methylmethionine permease (periplasm), encoded by GAP.